EMBL GEMs Lactobacillus suebicus DSM 5007 KCTC 3549: Fatty Acid Metabolism
Organism: Lactobacillus suebicus DSM 5007 KCTC 3549
6 reactions.
The model file names no subsystems; reactions are grouped by the subsystem or pathway that their identifiers have in BiGG, VMH, KEGG or MetaCyc, so a group may be only a fragment of its pathway.

- H+ + Nicotinamide adenine dinucleotide phosphate - reduced + O2 + Palmitoyl-CoA (n-C16:0CoA) -> 2 H2O + Hexadecenoyl-CoA (n-C16:1CoA) + Nicotinamide adenine dinucleotide phosphate in the cytosol. Palmitoyl CoA desaturase  n C160CoA   n C161CoA (EC 1.14.19.1), no gene assigned.
- H+ + Nicotinamide adenine dinucleotide phosphate - reduced + O2 + Stearoyl-CoA (n-C18:0CoA) -> 2 H2O + Nicotinamide adenine dinucleotide phosphate + Octadecenoyl-CoA (n-C18:1CoA) in the cytosol. Stearoyl CoA desaturase  n C180CoA   n C181CoA (EC 1.14.19.1), no gene assigned.
- ATP + 9 Coenzyme A + 7 Flavin adenine dinucleotide oxidized + 8 H2O + 8 Nicotinamide adenine dinucleotide + Octadecenoate (n-C18:1) -> 9 Acetyl-CoA + AMP + 7 Flavin adenine dinucleotide reduced + 8 H+ + 8 Nicotinamide adenine dinucleotide - reduced + Diphosphate in the cytosol. FAO10, no gene assigned.
- ATP + 9 Coenzyme A + 8 Flavin adenine dinucleotide oxidized + 8 H2O + 8 Nicotinamide adenine dinucleotide + Octadecanoate (n-C18:0) -> 9 Acetyl-CoA + AMP + 8 Flavin adenine dinucleotide reduced + 8 H+ + 8 Nicotinamide adenine dinucleotide - reduced + Diphosphate in the cytosol. Fatty acid oxidation (octadecanoate), no gene assigned.
- 3 H+ + Malonyl-CoA + 2 Nicotinamide adenine dinucleotide phosphate - reduced + Octadecanoate (n-C18:0) -> CO2 + Coenzyme A + H2O + 2 Nicotinamide adenine dinucleotide phosphate + Arachidic acid in the cytosol. FAS200, no gene assigned.
- H2O + Phosphatidyl 1D myo inositol -> 1,2-Diacyl-sn-glycerol (dihexadecanoyl, n-C16:0) + H+ + 1D-myo-Inositol 1-phosphate in the cytosol. PLCD, no gene assigned.